Organism: Bos taurus
Category: Metabolic

Steps:
1. NADH + Dihydroxyacetone phosphate + Hydrogen Ion => NAD + Glycerol 3-phosphate; catalyst: Glycerol-3-phosphate dehydrogenase [NAD(+)], cytoplasmic (GPD1)
2. Palmityl-CoA + Glycerol 3-phosphate => Coenzyme A + LPA(16:0/0:0); catalyst: Dihydroxyacetone phosphate acyltransferase (GNPAT)
3. Transport: LPA(16:0/0:0) [Mitochondrial Outer Membrane] => LPA(16:0/0:0) [Endoplasmic Reticulum Membrane]
4. LPA(16:0/0:0) + Docosadienoyl-CoA => Coenzyme A + PA(16:0/22:2(13Z,16Z)); catalyst: 1-acyl-sn-glycerol-3-phosphate acyltransferase alpha (AGPAT1)
5. PA(16:0/22:2(13Z,16Z)) + Water => DG(16:0/22:2(13Z,16Z)/0:0) + Phosphate; catalyst: Lipin 1 (LPIN1)
6. DG(16:0/22:2(13Z,16Z)/0:0) + Docosahexaenoyl-CoA => Coenzyme A + TG(16:0/22:2(13Z,16Z)/22:6(4Z,7Z,10Z,13Z,16Z,19Z)); catalyst: Diacylglycerol O-acyltransferase 1 (DGAT1)

Linked pathways:
Glycolysis via Dihydroxyacetone phosphate

Proteins:
Glycerol-3-phosphate dehydrogenase [NAD(+)], cytoplasmic (GPD1, Q5EA88); Dihydroxyacetone phosphate acyltransferase (GNPAT, A4IF87); Lipin 1 (LPIN1, E1BPE8); Diacylglycerol O-acyltransferase 1 (DGAT1, Q8MK44); 1-acyl-sn-glycerol-3-phosphate acyltransferase alpha (AGPAT1, Q95JH2)

Metabolites:
Coenzyme A; DG(16:0/22:2(13Z,16Z)/0:0); Dihydroxyacetone phosphate; Docosadienoyl-CoA; Docosahexaenoyl-CoA; Glycerol 3-phosphate; Hydrogen Ion; LPA(16:0/0:0); NAD; NADH; PA(16:0/22:2(13Z,16Z)); Palmityl-CoA; Phosphate; TG(16:0/22:2(13Z,16Z)/22:6(4Z,7Z,10Z,13Z,16Z,19Z)); Water

Description:
A triglyceride (TG, triacylglycerol, TAG, or triacylglyceride) is an ester derived from glycerol and three fatty acids. Triglycerides are the main constituents of body fat in humans and other animals, as well as vegetable fat. They are also present in the blood to enable the bidirectional transference of adipose fat and blood glucose from the liver, and are a major component of human skin oils (Wikipedia). De novo biosynthesis of triglycerides is also known as the phosphatidic acid pathway, and it is mainly associated with the liver and adipose tissue. All membrane-localized enzymes are coloured dark green in the image. First, dihydroxyacetone phosphate (or glycerone phosphate) from glycolysis is used by the cytosolic enzyme glycerol-3-phosphate dehydrogenase [NAD(+)] to synthesize sn-glycerol 3-phosphate. Second, the mitochondrial outer membrane enzyme glycerol-3-phosphate acyltransferase esterifies an acyl-group to the sn-1 position of sn-glycerol 3-phosphate to form 1-acyl-sn-glycerol 3-phosphate (lysophosphatidic acid or LPA). The next three steps are localized to the endoplasmic reticulum membrane. The enzyme 1-acyl-sn-glycerol-3-phosphate acyltransferase converts LPA into phosphatidic acid (1,2-diacyl-sn-glycerol 3-phosphate) by esterifying an acyl-group to the sn-2 position of the glycerol backbone. Next, magnesium-dependent phosphatidate phosphatase catalyzes the conversion of phosphatidic acid into diacylglycerol. Last, the enzyme diacylglycerol O-acyltransferase synthesizes triacylglycerol from diacylglycerol and a fatty acyl-CoA.

Pathway: De Novo Triacylglycerol Biosynthesis TG(16:0/22:2(13Z,16Z)/22:6(4Z,7Z,10Z,13Z,16Z,19Z)) (SMP0074198, PW075214)